Phenylalanine metabolism in Gardnerella vaginalis
Subsystem of 2702.469 (emmamglass/bacterialvaginosis_interactions), a genome-scale metabolic model of Gardnerella vaginalis. It holds 5 reactions and 7 genes.
The model file names no subsystems; reactions are grouped by the subsystem or pathway that their identifiers have in BiGG, VMH, KEGG or MetaCyc, so a group may be only a fragment of its pathway.
Identifiers like gvg:HMPREF0421_20325 are KEGG genes, often of other species, which seem to stand in for this genome's matching genes.

- L-Glutamate + Phenylpyruvate ⇌ 2-Oxoglutarate + L-Phenylalanine in the cytosol. Phenylalanine Transaminase (EC 2.6.1.1, 2.6.1.5, 2.6.1.57), encoded by gvg:HMPREF0421_20325 or gvh:HMPREF9231_0222.
- 2-Phenylacetamide + H2O + H+ ⇌ NH3 + PACT in the cytosol. 2-phenylacetamide amidohydrolase (EC 3.5.1.4), encoded by lagg:B0E33_10030.
- PACT + ATP + CoA → Phenylacetyl-CoA + PPi + AMP + 2 H+ in the cytosol. Phenylacetate-Coa Ligase (EC 6.2.1.30), encoded by dov:DSCO28_35770 or dwd:DSCW_47150.
- NAD + CoA + Acetaldehyde ⇌ NADH + Acetyl-CoA + H+ in the cytosol. Acetaldehyde Dehydrogenase (Acetylating) (EC 1.2.1.10), encoded by gvh:HMPREF9231_0240.
- Phenylpyruvate ⇌ enol-Phenylpyruvate in the cytosol. Phenylpyruvate keto-enol-isomerase (EC 5.3.2.1), encoded by nop:Nos7524_1812.

Genes: dov:DSCO28_35770, dwd:DSCW_47150, gvg:HMPREF0421_20325, gvh:HMPREF9231_0222, lagg:B0E33_10030, gvh:HMPREF9231_0240, nop:Nos7524_1812